AGORA2 Escherichia coli PA48: Propanoate metabolism
Organism: Escherichia coli PA48
11 reactions and 14 genes.

1. Acetoacetyl Coenzyme A:Acetate Coa-Transferase, EC 6.2.1.16
   Acetoacetate + ATP + CoA → Acetoacetyl-CoA + AMP + Diphosphate  (cytosol)
   Genes: unknown gene and BC52_RS14420

2. Methylmalonyl-CoA mutase, EC 5.4.99.2
   Succinyl-CoA ⇌ (R)-methylmalonyl-CoA(5-)  (cytosol)
   Genes: BC52_RS08395

3. 2-Oxobutanoate formate lyase, EC 2.3.1.54
   2-Oxobutanoate + CoA → Formate + Propanoyl-CoA  (cytosol)
   Genes: (BC52_RS07450 or BC52_RS20105 or BC52_RS19685 or BC52_RS00095) or BC52_RS07450

4. 2-Methylcitrate Synthase, EC 2.3.3.5
   H2O + Oxaloacetate + Propanoyl-CoA → 2-methylcitrate(3-) + CoA + H+  (cytosol)
   Genes: BC52_RS22295

5. 2-methylcitrate dehydratase, EC 4.2.1.79
   2-methylcitrate(3-) → (Z)-but-2-ene-1,2,3-tricarboxylate + H2O  (cytosol)
   Genes: BC52_RS22290

6. 2-methylisocitrate dehydratase, EC 4.2.1.99
   (Z)-but-2-ene-1,2,3-tricarboxylate + H2O → (2S,3R)-3-hydroxybutane-1,2,3-tricarboxylate  (cytosol)

7. methylisocitrate lyase, EC 4.1.3.30
   (2S,3R)-3-hydroxybutane-1,2,3-tricarboxylate ⇌ Pyruvate + Succinate  (cytosol)
   Genes: BC52_RS22300

8. Phosphate acetyltransferase, EC 2.3.1.8
   phosphate + Propanoyl-CoA → CoA + Propanoyl phosphate  (cytosol)
   Genes: BC52_RS11590

9. Propionate kinase, EC 2.7.2.1
   ADP + Propanoyl phosphate ⇌ ATP + Propionate  (cytosol)
   Genes: (BC52_RS11595 or BC52_RS07445) or BC52_RS07445

10. Acetate Coenzyme A Ligase (ADP-Forming), EC 6.2.1.13
   ATP + CoA + Propionate → ADP + phosphate + Propanoyl-CoA  (cytosol)
   Genes: BC52_RS02960 and BC52_RS22285

11. Acetyl Coenzyme A Synthase (Propionate), EC 6.2.1.17
   ATP + CoA + Propionate → AMP + Propanoyl-CoA + Diphosphate  (cytosol)
   Genes: BC52_RS22285

Genes: BC52_RS14420, BC52_RS02960, BC52_RS22285, BC52_RS22290, BC52_RS22300, BC52_RS22295, BC52_RS08395, BC52_RS07450, BC52_RS20105, BC52_RS19685, BC52_RS00095, BC52_RS11595, BC52_RS07445, BC52_RS11590